The Consensus Genome-Scale Metabolic Model of Yeast (vttresearch/Comp2GPR): Growth
Organism: Saccharomyces cerevisiae S288C
9 reactions and 80 genes.

- lipid backbone + lipid chain -> lipid in the cytoplasm. lipid pseudoreaction - merge, no gene assigned. PMID 18687109. pseudo-reaction part of the SLIMEr formalism (PR #112); units in mg/gDWh
- 55.3 ATP + 55.3 H2O + lipid + protein + carbohydrate + RNA + DNA + cofactor + ion -> 55.3 ADP + biomass + 55.3 H+ + 55.3 phosphate in the cytoplasm. biomass pseudoreaction, no gene assigned.
- ATP + H2O -> ADP + H+ + phosphate in the cytoplasm. non-growth associated maintenance reaction, encoded by (MCM6 [YGL201C] and MCM2 [YBL023C]) or (MCM7 [YBR202W] and MCM2 [YBL023C]) or (DHR2 [YKL078W] and FAL1 [YDR021W]) or (RVB1 [YDR190C] and RVB2 [YPL235W] and SWR1 [YDR334W]) or (INO80 [YGL150C] and RVB1 [YDR190C]) or (MCM3 [YEL032W] and MCM2 [YBL023C]) or (SSL2 [YIL143C] and RAD3 [YER171W]) or (DBP5 [YOR046C] and RAD3 [YER171W]) or (BRR2 [YER172C] and PRP28 [YDR243C]) or (LHS1 [YKL073W] and KAR2 [YJL034W]) or YND1 [YER005W] or DED1 [YOR204W] or FUN30 [YAL019W] or DBP8 [YHR169W] or YRF1-3 [YGR296W] or DBP1 [YPL119C] or HAS1 [YMR290C] or YIL177C or YLL066C or ROK1 [YGL171W] or STH1 [YIL126W] or SPB4 [YFL002C] or SKI2 [YLR398C] or SPF1 [YEL031W] or PMA1 [YGL008C] or SSB1 [YDL229W] or DRS1 [YLL008W] or RAD26 [YJR035W] or YJL225C or DNA2 [YHR164C] or RAD54 [YGL163C] or MCM5 [YLR274W] or YPK9 [YOR291W] or YLL067C or PIF1 [YML061C] or SLH1 [YGR271W] or TIF2 [YJL138C] or SUV3 [YPL029W] or YML133C or SGS1 [YMR190C] or SUB2 [YDL084W] or DBP6 [YNR038W] or DBP2 [YNL112W] or ECM16 [YMR128W] or DBP3 [YGL078C] or CHL1 [YPL008W] or YLR419W or YRF1-2 [YER190W] or PRP22 [YER013W] or VMA1 [YDL185W] or YRF1-5 [YLR467W] or PRP43 [YGL120C] or AFG2 [YLR397C] or MCM4 [YPR019W] or CDC48 [YDL126C] or YRF1-4 [YLR466W] or YPR204W or ECM32 [YER176W] or YRF1-7 [YPL283C] or HCA4 [YJL033W] or RRM3 [YHR031C] or DHH1 [YDL160C] or TIF1 [YKR059W] or YRF1-1 [YDR545W] or DBP10 [YDL031W] or SSB2 [YNL209W] or ATP2 [YJR121W] or YEL077C or YRF1-8 [YOR396W] or RRP3 [YHR065C] or HCS1 [YKL017C] or YRF1-6 [YNL339C] or MSS116 [YDR194C].
- 0.527012 Ala-tRNA(Ala) + 0.184592 Arg-tRNA(Arg) + 0.11682 Asn-tRNA(Asn) + 0.341731 Asp-tRNA(Asp) + 0.00758126 Cys-tRNA(Cys) + 0.12107 Gln-tRNA(Gln) + 0.34667 Glu-tRNA(Glu) + 0.333575 Gly-tRNA(Gly) + 0.0761572 His-tRNA(His) + 0.22135 Ile-tRNA(Ile) + 0.340467 Leu-tRNA(Leu) + 0.328751 Lys-tRNA(Lys) + 0.0582379 Met-tRNA(Met) + 0.153808 Phe-tRNA(Phe) + 0.189187 Pro-tRNA(Pro) + 0.212964 Ser-tRNA(Ser) + 0.219857 Thr-tRNA(Thr) + 0.0326224 Trp-tRNA(Trp) + 0.117165 Tyr-tRNA(Tyr) + 0.30394 Val-tRNA(Val) -> 0.527012 tRNA(Ala) + 0.184592 tRNA(Arg) + 0.11682 tRNA(Asn) + 0.341731 tRNA(Asp) + 0.00758126 tRNA(Cys) + 0.12107 tRNA(Gln) + 0.34667 tRNA(Glu) + 0.333575 tRNA(Gly) + 0.0761572 tRNA(His) + 0.22135 tRNA(Ile) + 0.340467 tRNA(Leu) + 0.328751 tRNA(Lys) + 0.0582379 tRNA(Met) + 0.153808 tRNA(Phe) + 0.189187 tRNA(Pro) + 0.212964 tRNA(Ser) + 0.219857 tRNA(Thr) + 0.0326224 tRNA(Trp) + 0.117165 tRNA(Tyr) + 0.30394 tRNA(Val) + protein in the cytoplasm. protein pseudoreaction, no gene assigned.
- 0.73914 (1->3)-beta-D-glucan [cell envelope] + 0.24696 (1->6)-beta-D-glucan [cell envelope] + 0.02361 chitin [cytoplasm] + 0.35689 glycogen [cytoplasm] + 0.70204 mannan [cytoplasm] + 0.13655 trehalose [cytoplasm] -> carbohydrate [cytoplasm]. carbohydrate pseudoreaction, no gene assigned.
- 0.0445348 AMP + 0.0432762 CMP + 0.0445348 GMP + 0.0579921 UMP -> RNA in the cytoplasm. RNA pseudoreaction, no gene assigned.
- 0.0036 dAMP + 0.0024 dCMP + 0.0024 dGMP + 0.0036 dTMP -> DNA in the cytoplasm. DNA pseudoreaction, no gene assigned.
- 0.00019 coenzyme A + 1e-05 FAD + 1e-06 glutathione + 0.00265 NAD + 0.00015 NADH + 0.00057 NADP(+) + 0.0027 NADPH + 0.00099 riboflavin + 1.2e-06 TDP + 6.34e-05 THF + 1e-06 heme a -> cofactor in the cytoplasm. cofactor pseudoreaction, no gene assigned. added for BiomassUpdate (PR #174)
- 3.04e-05 iron(2+) + 0.00363 potassium + 0.00397 sodium + 0.02 sulphate + 0.00129 chloride + 0.00273 Mn(2+) + 0.000748 Zn(2+) + 0.000217 Ca(2+) + 0.00124254 Mg(2+) + 0.000659 Cu2(+) -> ion in the cytoplasm. ion pseudoreaction, no gene assigned. added for BiomassUpdate (PR #174)

Genes: MCM6, MCM2, MCM7, DHR2, FAL1, RVB1, RVB2, SWR1, INO80, MCM3, SSL2, RAD3, DBP5, BRR2, PRP28, LHS1, KAR2, YND1, DED1, FUN30, DBP8, YRF1-3, DBP1, HAS1, YIL177C, YLL066C, ROK1, STH1, SPB4, SKI2, SPF1, PMA1, SSB1, DRS1, RAD26, YJL225C, DNA2, RAD54, MCM5, YPK9, YLL067C, PIF1, SLH1, TIF2, SUV3, YML133C, SGS1, SUB2, DBP6, DBP2, ECM16, DBP3, CHL1, YLR419W, YRF1-2, PRP22, VMA1, YRF1-5, PRP43, AFG2, MCM4, CDC48, YRF1-4, YPR204W, ECM32, YRF1-7, HCA4, RRM3, DHH1, TIF1, YRF1-1, DBP10, SSB2, ATP2, YEL077C, YRF1-8, RRP3, HCS1, YRF1-6, MSS116